One subsystem of NT5046 (franciscozorrilla/melanie_screen_GEMs), a genome-scale metabolic model of an organism or community that the file does not name: 3 reactions.
The model file names no subsystems; reactions are grouped by the subsystem or pathway that their identifiers have in BiGG, VMH, KEGG or MetaCyc, so a group may be only a fragment of its pathway.

- ATP + 2 H+ + 2-Dehydro-D-gluconate → ADP + 6-Phospho-2-dehydro-D-gluconate in the cytosol. Dehydrogluconokinase (EC 2.7.1.13), no gene assigned.
- Nicotinamide adenine dinucleotide phosphate - reduced + 6-Phospho-2-dehydro-D-gluconate ⇌ 6-Phospho-D-gluconate + 2 H+ + Nicotinamide adenine dinucleotide phosphate in the cytosol. Phosphogluconate 2 dehydrogenase (EC 1.1.1.43), no gene assigned.
- Flavin adenine dinucleotide oxidized [cytosol] + D-Gluconate [periplasm] ⇌ Flavin adenine dinucleotide reduced [cytosol] + 2-Dehydro-D-gluconate [periplasm]. GADktpp (EC 1.1.99.3), no gene assigned.

Subsystem: Glycolysis